One subsystem of MCF7_ecModel (SysBioChalmers/EnzymeConstrained_humanModels), a genome-scale metabolic model of Homo sapiens: 37 reactions and 18 genes.

reaction | equation | compartment | EC | gene rule | PMID
HMR_9718 | ATP + homoserine → ADP + O-phospho-L-homoserine | cytosol | 2.7.1.39 | - | -
HMR_9486 | H2O + O-phospho-L-homoserine → Pi + threonine | cytosol | 4.2.3.1 | THNSL1 | -
(No1) | threonine [cytosol] + 2.02758e-06 prot_Q96GA7 [extracellular] → 2-oxobutyrate [cytosol] + NH3 [cytosol] | several | - | SDSL | -
(arm) | 3-phospho-D-glycerate + NAD+ → pmet_HMR_3839 | cytosol | - | PHGDH or UBAC2 | -
(No1) | H+ [cytosol] + methylglyoxal [cytosol] + NADH [cytosol] + 1.26263e-09 prot_Q9UBQ7 [extracellular] → D-lactaldehyde [cytosol] + NAD+ [cytosol] | several | - | GRHPR | -
(arm) | dehydroalanine + H2O → pmet_HMR_3974 | cytosol | - | SDSL or SRR | -
(arm) | H+ + lipoamide + NADH → pmet_HMR_6409 | mitochondria | - | DLD or GCSH or AMT | -
(arm) | H+ + lipoylprotein + NADH → pmet_HMR_8437 | mitochondria | - | DLD or GCSH or AMT | -
(reversible) (arm) | dihydrolipoamide + NAD+ → pmet_HMR_6409_REV | mitochondria | - | DLD or GCSH or AMT | -
(reversible) (arm) | dihydrolipoylprotein + NAD+ → pmet_HMR_8437_REV | mitochondria | - | DLD or GCSH or AMT | -
(No1) | FADH2 [mitochondria] + methacrylyl-CoA [mitochondria] + 6.82501e-06 prot_P45954 [extracellular] → FAD [mitochondria] + isobutyryl-CoA [mitochondria] | several | - | ACADSB | -
(reversible) (No1) | FAD [mitochondria] + isobutyryl-CoA [mitochondria] + 6.82501e-06 prot_P45954 [extracellular] → FADH2 [mitochondria] + methacrylyl-CoA [mitochondria] | several | - | ACADSB | -
(No1) | 3-methylcrotonyl-CoA [mitochondria] + FADH2 [mitochondria] + 6.82501e-06 prot_P45954 [extracellular] → FAD [mitochondria] + isovaleryl-CoA [mitochondria] | several | - | ACADSB | -
(reversible) (No1) | FAD [mitochondria] + isovaleryl-CoA [mitochondria] + 2.77778e-05 prot_P45954 [extracellular] → 3-methylcrotonyl-CoA [mitochondria] + FADH2 [mitochondria] | several | - | ACADSB | -
(No1) | 2-methylbutyryl-CoA [mitochondria] + FAD [mitochondria] + 6.82501e-06 prot_P45954 [extracellular] → FADH2 [mitochondria] + tiglyl-CoA [mitochondria] | several | - | ACADSB | -
(reversible) (No1) | FADH2 [mitochondria] + tiglyl-CoA [mitochondria] + 6.82501e-06 prot_P45954 [extracellular] → 2-methylbutyryl-CoA [mitochondria] + FAD [mitochondria] | several | - | ACADSB | -
(No1) | 3-phosphonooxypyruvate [cytosol] + glutamate [cytosol] + 0.00015873 prot_Q9Y617 [extracellular] → 3-phosphoserine [cytosol] + AKG [cytosol] | several | - | PSAT1 | -
(arm) | 3-phosphoserine + H2O → pmet_HMR_3843 | cytosol | - | VPS29 or PSPH | -
(reversible) (No1) | 3-phosphoserine [cytosol] + AKG [cytosol] + 3.47222e-05 prot_Q9Y617 [extracellular] → 3-phosphonooxypyruvate [cytosol] + glutamate [cytosol] | several | - | PSAT1 | -
(reversible) (arm) | 3-phosphonooxypyruvate + H+ + NADH → pmet_HMR_3839_REV | cytosol | - | PHGDH or UBAC2 | -
(No1) | 5 ATP [cytosol] + 5 glutamate [cytosol] + THF [cytosol] + 0.000237417 prot_Q05932 [extracellular] → 5 ADP [cytosol] + 5 Pi [cytosol] + THF-hexaglutamate [cytosol] | several | - | FPGS | -
(No1) | 5 H2O [cytosol] + THF-hexaglutamate [cytosol] + 5.76302e-06 prot_Q92820 [extracellular] → 5 glutamate [cytosol] + THF [cytosol] | several | - | GGH | -
(No1) | serine [cytosol] + THF [cytosol] + 3.10366e-05 prot_P34896 [extracellular] → 5,10-methylene-THF [cytosol] + glycine [cytosol] + H2O [cytosol] | several | - | SHMT1 | -
(reversible) (No1) | 5,10-methylene-THF [cytosol] + glycine [cytosol] + H2O [cytosol] + 5.55556e-05 prot_P34896 [extracellular] → serine [cytosol] + THF [cytosol] | several | - | SHMT1 | -
(arm) | serine → pmet_HMR_3883 | cytosol | - | SDSL or SRR | -
(arm) | serine → pmet_HMR_4200 | cytosol | - | SDSL or SRR | -
(No1) | 2-amino-3-oxoadipate [mitochondria] + CoA [mitochondria] + 0.000301932 prot_P13196 [extracellular] → glycine [mitochondria] + succinyl-CoA [mitochondria] | several | - | ALAS1 | -
(No1) | glycine [mitochondria] + succinyl-CoA [mitochondria] + 0.000301932 prot_P13196 [extracellular] → 5-aminolevulinate [mitochondria] + CO2 [mitochondria] + CoA [mitochondria] | several | - | ALAS1 | -
(No1) | 5,10-methylene-THF [mitochondria] + glycine [mitochondria] + H2O [mitochondria] + 5.55556e-05 prot_P34897 [extracellular] → serine [mitochondria] + THF [mitochondria] | several | - | SHMT2 | -
(reversible) (No1) | serine [mitochondria] + THF [mitochondria] + 3.10366e-05 prot_P34897 [extracellular] → 5,10-methylene-THF [mitochondria] + glycine [mitochondria] + H2O [mitochondria] | several | - | SHMT2 | -
(arm) | glycine + lipoamide → pmet_HMR_8433 | mitochondria | - | DLD or GCSH or AMT | -
(arm) | glycine + lipoylprotein → pmet_HMR_8435 | mitochondria | - | DLD or GCSH or AMT | -
(reversible) (No1) | glycine [mitochondria] + succinyl-CoA [mitochondria] + 0.000301932 prot_P13196 [extracellular] → 2-amino-3-oxoadipate [mitochondria] + CoA [mitochondria] | several | - | ALAS1 | -
(arm) | S-aminomethyldihydrolipoamide + THF → pmet_HMR_8434 | mitochondria | - | DLD or GCSH or AMT | -
(arm) | S-aminomethyldihydrolipoylprotein + THF → pmet_HMR_8436 | mitochondria | - | DLD or GCSH or AMT | -
(No1) | glyoxalate [cytosol] + H+ [cytosol] + NADPH [cytosol] + 3.30295e-06 prot_Q9UBQ7 [extracellular] → glycolate [cytosol] + NADP+ [cytosol] | several | - | GRHPR | -
(reversible) (No1) | glycolate [cytosol] + NADP+ [cytosol] + 4.14594e-06 prot_Q9UBQ7 [extracellular] → glyoxalate [cytosol] + H+ [cytosol] + NADPH [cytosol] | several | - | GRHPR | -

Genes: THNSL1, ACADSB, PHGDH, UBAC2, PSAT1, VPS29, PSPH, SHMT1, GRHPR, SDSL, SRR, ALAS1, SHMT2, FPGS, GGH, DLD, GCSH, AMT

Subsystem: Glycine, serine and threonine metabolism